749551.3 (emmamglass/ProbioticsAndWomensHealth): Cysteine and methionine metabolism
Organism: Centipeda artemidis F0399
29 reactions and 28 genes.
The model file names no subsystems; reactions are grouped by the subsystem or pathway that their identifiers have in BiGG, VMH, KEGG or MetaCyc, so a group may be only a fragment of its pathway.
The model names genes by KEGG entries, such as selo:AXE86_03720. These are probably homologs, not this organism's own genes.

1. L-Cystine L-Cysteine-Lyase (Deaminating), EC 4.4.1.1, 4.4.1.8
   L-Cystine + H2O <-> Thiocysteine + NH3 + Pyruvate  (cytosol)
   Genes: selo:AXE86_03720

2. Homoserine O-Succinyltransferase, EC 2.3.1.46
   L-Homoserine + Succinyl-CoA -> CoA + O-Succinyl-L-homoserine  (cytosol)
   Genes: ssyi:EKG83_28255 or selt:BCS37_09405

3. METBALT-RXN, EC 2.5.1.48, 4.3.1.-
   O-Succinyl-L-homoserine + H2O -> Succinate + 2-Oxobutyrate + NH3 + H+  (cytosol)
   Genes: selo:AXE86_03715

4. O-Succinylhomoserine (Thiol)-Lyase, EC 2.5.1.48, 4.2.99.9
   L-Cysteine + O-Succinyl-L-homoserine -> (2R)-2-azaniumyl-4-{[(2R)-2-azaniumyl-2-carboxylatoethyl]sulfanyl}butanoate + Succinate + H+  (cytosol)
   Genes: selo:AXE86_03715

5. Beta-cystathionase, EC 4.4.1.8
   H2O + (2R)-2-azaniumyl-4-{[(2R)-2-azaniumyl-2-carboxylatoethyl]sulfanyl}butanoate -> NH3 + Pyruvate + Homocysteine  (cytosol)
   Genes: selo:AXE86_03720

6. 5-Methyltetrahydrofolate:L-homocysteine S-methyltransferase, EC 2.1.1.13
   5-Methyltetrahydrofolate + Homocysteine <-> L-Methionine + Tetrahydrofolate  (cytosol)
   Genes: daa:AKL17_2636 or eel:EUBELI_01383 or selt:BCS37_07890

7. 2-keto-4-methylthiobutyrate transamination, EC 2.6.1.5, 2.6.1.57
   4-methylthio 2-oxobutyrate + L-Glutamate <-> 2-Oxoglutarate + L-Methionine  (cytosol)
   Genes: mdv:C5Q96_00430 or sele:ADJ74_09385

8. L-Cysteate:2-oxoglutarate aminotransferase, EC 2.6.1.1
   L-Cysteate + 2-Oxoglutarate <-> L-Glutamate + 3-Sulfopyruvate  (cytosol)
   Genes: sele:ADJ74_07965

9. 3-Sulfino-L-Alanine:2-Oxoglutarate Aminotransferase, EC 2.6.1.1
   3-Sulfinoalanine + 2-Oxoglutarate <-> 3-Sulfinopyruvate + L-Glutamate  (cytosol)
   Genes: sele:ADJ74_07965

10. CGT, EC 2.6.1.1, 2.6.1.3
   L-Glutamate + Mercaptopyruvate <-> 2-Oxoglutarate + L-Cysteine  (cytosol)
   Genes: sele:ADJ74_07965

11. O-Acetyl-L-Homoserine Succinate-Lyase (Adding Cysteine), EC 2.5.1.48
   L-Cysteine + O-Acetyl-L-homoserine -> Acetate + H+ + Cystathionine  (cytosol)
   Genes: selo:AXE86_03715

12. L-Cysteine Hydrogen-Sulfide-Lyase (Deaminating; Pyruvate-Forming), EC 4.1.99.1, 4.4.1.1, 4.4.1.28
   H2O + L-Cysteine -> NH3 + Pyruvate + H+ + H2S  (cytosol)
   Genes: selo:AXE86_03720

13. O-Acetyl-L-Homoserine:Hydrogen Sulfide S-(3-Amino-3-Carboxypropyl)Transferase, EC 2.5.1.49, 4.2.99.10
   H2S + O-Acetyl-L-homoserine -> Homocysteine + Acetate  (cytosol)
   Genes: selt:BCS37_10635

14. S-Adenosyl-L-methionine:L-homocysteine S-methyltransferase, EC 2.1.1.10
   S-Adenosyl-L-methionine + Homocysteine -> S-Adenosyl-homocysteine + L-Methionine + H+  (cytosol)
   Genes: selt:BCS37_03825

15. DNA (cytosine-5-)-methyltransferase, EC 2.1.1.37
   DNA cytosine + S-Adenosyl-L-methionine <-> DNA 5-methylcytosine + S-Adenosyl-homocysteine + H+  (cytosol)
   Genes: dsw:QR90_05065

16. ADENOSYLHOMOCYSTEINASE-RXN, EC 3.3.1.1
   H2O + S-Adenosyl-homocysteine <-> Homocysteine + Adenosine  (cytosol)
   Genes: selt:BCS37_05300

17. L-Methionine methanethiol-lyase (deaminating), EC 4.4.1.11
   H2O + L-Methionine -> MTTL + NH3 + 2-Oxobutyrate  (cytosol)
   Genes: prq:CYG50_20970

18. Methionine Adenosyltransferase, EC 2.5.1.6
   H2O + ATP + L-Methionine -> Phosphate + PPi + S-Adenosyl-L-methionine + H+  (cytosol)
   Genes: selo:AXE86_03140

19. Adenosylmethionine Decarboxylase, EC 4.1.1.50
   S-Adenosyl-L-methionine + H+ -> CO2 + S-Adenosylmethioninamine  (cytosol)
   Genes: sele:ADJ74_08940 or selt:BCS37_07210

20. Putrescine Aminopropyltransferase, EC 2.5.1.16
   S-Adenosylmethioninamine + Putrescine <-> 5-Methylthioadenosine + Spermidine + H+  (cytosol)
   Genes: sele:ADJ74_09290

21. S-Adenosylmethioninamine:Spermidine 3-Aminopropyltransferase, EC 2.5.1.16, 2.5.1.22
   Spermine + H+ + 5-Methylthioadenosine <-> Spermidine + S-Adenosylmethioninamine  (cytosol)
   Genes: sele:ADJ74_09290

22. Cysteine Synthase, EC 2.5.1.47, 2.5.1.65
   H2S + O-Acetyl-L-serine -> Acetate + L-Cysteine  (cytosol)
   Genes: sele:ADJ74_05815

23. (R)-2-hydroxyacid:NAD+ oxidoreductase, EC 1.1.1.272, 1.1.1.337
   (2R)-3-Sulfolactate + NAD <-> 3-Sulfopyruvate + NADH + H+  (cytosol)
   Genes: selt:BCS37_05780

24. Acetyl-CoA:L-homoserine O-acetyltransferase, EC 2.3.1.31
   Acetyl-CoA + L-Homoserine -> CoA + O-Acetyl-L-homoserine  (cytosol)
   Genes: ssyi:EKG83_28255 or selt:BCS37_09405

25. Serine Acetyltransferase, EC 2.3.1.30
   Acetyl-CoA + L-Serine <-> CoA + O-Acetyl-L-serine  (cytosol)
   Genes: bsym:CIT39_05030 or sele:ADJ74_10315

26. 1,2-Dihydroxy-5-(Methylthio)Pent-1-En-3-One:Oxygen Oxidoreductase, EC 1.13.11.54
   1,2-dihydroxy-3-keto-5-methylthiopentene + O2 -> Formate + 2 H+ + 4-methylthio 2-oxobutyrate  (cytosol)
   Genes: mfun:GXM21_10990

27. 5-Methylthio-5-deoxy-D-ribose-1-phosphate ketol-isomerase, EC 5.3.1.23
   methylthioribose-1-phosphate <-> methylthioribulose-1-phosphate  (cytosol)
   Genes: selt:BCS37_02415 or aae:aq_2114

28. 3-Mercaptolactate:NAD+ oxidoreductase, EC 1.1.1.27
   3-Mercaptolactate + NAD <-> Mercaptopyruvate + NADH + H+  (cytosol)
   Genes: selt:BCS37_01160

29. S-Methyl-5'-Thioadenosine:Phosphate S-Methyl-5-Thio-Alpha-D-Ribosyl-Transferase, EC 2.4.2.28
   methylthioribose-1-phosphate + Adenine -> Phosphate + 5-Methylthioadenosine  (cytosol)
   Genes: selo:AXE86_04785